TBhypometabat3180Balanced (celawson87/reverseEcology), a genome-scale metabolic model of an organism or community that the file does not name: subsystems with one or two reactions (part 2 of 2)

Pyruvate metabolism I: anaplerotic reactions, PEP
1. GTP:oxaloacetate carboxy-lyase (transphosphorylating), EC 4.1.1.32
   H+ + Oxaloacetate + GTP => CO2 + Phosphoenolpyruvate + GDP  (cytoplasm)
   Genes: kb|g.234898.CDS.900

Inorganic Sulfur Assimilation|Sulfate assimilation|Cysteine Biosynthesis
1. Sulfate adenyltransferase, EC 2.7.7.4
   H2O + ATP + GTP + Sulfate <=> PPi + Phosphate + GDP + APS  (cytoplasm)
   Genes: kb|g.234898.CDS.1118 and kb|g.234898.CDS.1119

Dehydrogenase complexes|Methionine Degradation|Pyruvate metabolism II: acetyl-CoA, acetogenesis from pyruvate
1. pyruvate:thiamin diphosphate acetaldehydetransferase, EC 1.2.4.1, 2.2.1.6, 4.1.1.1
   CO2 + 2-Hydroxyethyl-ThPP => H+ + Pyruvate + TPP  (cytoplasm)
   Genes: (kb|g.234898.CDS.482 and kb|g.234898.CDS.481) or (kb|g.234898.CDS.462 and kb|g.234898.CDS.461)

Amidase clustered with urea and nitrile hydratase functions
1. Indole-3-acetamide amidohydrolase, EC 3.5.1.4
   H2O + Indole-3-acetamide => NH3 + Indoleacetate  (cytoplasm)
   Genes: kb|g.234898.CDS.1148

Ammonia assimilation
1. Ammonia transport via diffusion
   NH3 [extracellular] <=> NH3 [cytoplasm]
   Genes: kb|g.234898.CDS.471

Dehydrogenase complexes|Pyruvate metabolism II: acetyl-CoA, acetogenesis from pyruvate
1. 2-(alpha-Hydroxyethyl)thiamine diphosphate:lipoamide, EC 1.2.4.1
   Lipoamide + 2-Hydroxyethyl-ThPP <=> TPP + S-Acetyldihydrolipoamide  (cytoplasm)
   Genes: kb|g.234898.CDS.462 and kb|g.234898.CDS.461

Glycolysis and Gluconeogenesis, including Archaeal enzymes|Calvin-Benson cycle
1. D-Glyceraldehyde-3-phosphate:NAD+ oxidoreductase(phosphorylating), EC 1.2.1.12, 1.2.1.13, 1.2.1.59
   NAD + Phosphate + Glyceraldehyde3-phosphate <=> NADH + 1,3-Bisphospho-D-glycerate  (cytoplasm)
   Genes: kb|g.234898.CDS.807

Perosamine Synthesis Vibrio|Colanic acid biosynthesis
1. GDPmannose 4,6-hydro-lyase, EC 4.2.1.47
   GDP-mannose => H2O + GDP-4-dehydro-D-rhamnose  (cytoplasm)
   Genes: kb|g.234898.CDS.1082

Peptidoglycan Biosynthesis|Methicillin resistance in Staphylococci|Peptidoglycan Biosynthesis 2
1. UDP-N-acetylmuramoyl-L-alanyl-D-glutamate:meso-2,6-, EC 6.3.2.13
   ATP + meso-2,6-Diaminopimelate + UDP-N-acetylmuramoyl-L-alanyl-D-glutamate => H+ + Phosphate + ADP + UDP-N-acetylmuramoyl-L-alanyl-D-gamma-glutamyl-meso-2-6-diaminopimelate  (cytoplasm)
   Genes: kb|g.234898.CDS.162

Staphylococcal pathogenicity islands SaPI|Purine conversions
1. Xanthosine-5'-phosphate:L-glutamine amido-ligase (AMP-forming), EC 6.3.5.2
   H2O + ATP + L-Glutamine + XMP => H+ + PPi + L-Glutamate + AMP + GMP  (cytoplasm)
   Genes: kb|g.234898.CDS.211

Inorganic Sulfur Assimilation|Cysteine Biosynthesis
1. adenosine 3',5'-bisphosphate,sulfite:oxidized-thioredoxin oxidoreductase, EC 1.8.4.8
   trdrd + 3-phosphoadenylylsulfate => trdox + Adenosine 3-5-bisphosphate + Sulfite  (cytoplasm)
   Genes: kb|g.234898.CDS.1117 and kb|g.234898.CDS.1117
2. APSPTi, EC 1.8.4.10
   APS + trdrd => AMP + trdox + Sulfite  (cytoplasm)
   Genes: kb|g.234898.CDS.1117 and kb|g.234898.CDS.1117

Calvin-Benson cycle|Pyridoxin (Vitamin B6) Biosynthesis|Glutaredoxins|Redox-dependent regulation of nucleus processes|Glycolysis and Gluconeogenesis|Entner-Doudoroff Pathway
1. D-erythrose 4-phosphate:NAD+ oxidoreductase, EC 1.2.1.72
   NAD + H2O + D-Erythrose4-phosphate => 2 H+ + NADH + 4-Phosphoerythronate  (cytoplasm)
   Genes: kb|g.234898.CDS.807

Proline Synthesis|Proline, 4-hydroxyproline uptake and utilization
1. ATP:L-glutamate 5-phosphotransferase, EC 2.7.2.11
   H+ + ATP + L-Glutamate <=> ADP + L-Glutamyl 5-phosphate  (cytoplasm)
   Genes: kb|g.234898.CDS.663

MLST|Glycerolipid and Glycerophospholipid Metabolism in Bacteria|Dihydroxyacetone kinases|Glycerol and Glycerol-3-phosphate Uptake and Utilization
1. ATP:glycerol 3-phosphotransferase, EC 2.7.1.30
   ATP + Glycerol <=> ADP + Glycerol-3-phosphate  (cytoplasm)
   Genes: kb|g.234898.CDS.835 or kb|g.234898.CDS.303

Glycine and Serine Utilization|Serine Biosynthesis|Pyridoxin (Vitamin B6) Biosynthesis|Aminotransferases:Aromatic Pathway and More, A work in progress
1. 3-Phosphoserine:2-oxoglutarate aminotransferase, EC 2.6.1.52
   2-Oxoglutarate + phosphoserine <=> 3-Phosphonooxypyruvate + L-Glutamate  (cytoplasm)
   Genes: kb|g.234898.CDS.478
2. O-Phospho-4-hydroxy-L-threonine:2-oxoglutarate aminotransferase, EC 2.6.1.52
   2-Oxoglutarate + 4-(Phosphonooxy)-threonine <=> L-Glutamate + 2-Oxo-3-hydroxy-4-phosphobutanoate  (cytoplasm)
   Genes: kb|g.234898.CDS.478

Deoxyribose and Deoxynucleoside Catabolism|Adenosyl nucleosidases|Purine conversions|pyrimidine conversions
1. Nicotinate D-ribonucleoside:orthophosphate ribosyltransferase, EC 2.4.2.1
   Phosphate + Nicotinate D-ribonucleoside <=> Ribose 1-phosphate + Niacin  (cytoplasm)
   Genes: kb|g.234898.CDS.764
2. N-Ribosylnicotinamide:orthophosphate ribosyltransferase, EC 2.4.2.1
   Phosphate + N-Ribosylnicotinamide <=> Ribose 1-phosphate + Nicotinamide  (cytoplasm)
   Genes: kb|g.234898.CDS.764

Deoxyribose and Deoxynucleoside Catabolism|pyrimidine conversions
1. Thymidine:orthophosphate deoxyribosyltransferase, EC 2.4.2.4
   H+ + Phosphate + Thymidine <=> deoxyribose-1-phosphate + Thymine  (cytoplasm)
   Genes: kb|g.234898.CDS.767

Inositol catabolism
1. 3-Oxopropanoate:NAD+ oxidoreductase (decarboxylating,, EC 1.2.1.18, 1.2.1.27
   CoA + NAD + 3-Oxopropanoate <=> Acetyl-CoA + NADH + CO2  (cytoplasm)
   Genes: kb|g.234898.CDS.843

ECF class transporters|Biotin biosynthesis
1. Biotin ABC transporter
   H2O [cytoplasm] + ATP [cytoplasm] + BIOT [extracellular] => H+ [cytoplasm] + Phosphate [cytoplasm] + ADP [cytoplasm] + BIOT [cytoplasm]
   Genes: kb|g.234898.CDS.267

Transport of Manganese
1. manganese transport in via proton symport, EC 2.A.55.-.-
   H+ [extracellular] + Mn2+ [extracellular] => H+ [cytoplasm] + Mn2+ [cytoplasm]
   Genes: kb|g.234898.CDS.1109

Glycine and Serine Utilization|Serine Biosynthesis|Glycine cleavage system|Serine-glyoxylate cycle|Glycine Biosynthesis|Folate Biosynthesis|Flavohaemoglobin|Photorespiration (oxidative C2 cycle)|Folate Biosynthesis (Phoenix Copy)|5-FCL-like protein
1. 5,10-Methylenetetrahydrofolate:glycine hydroxymethyltransferase, EC 2.1.2.1
   Glycine + H2O + 5-10-Methylenetetrahydrofolate <=> Tetrahydrofolate + L-Serine  (cytoplasm)
   Genes: kb|g.234898.CDS.206

One-carbon metabolism by tetrahydropterines|Serine-glyoxylate cycle
1. 5,10-methylenetetrahydrofolate:NADP+ oxidoreductase, EC 1.5.1.5
   NADP + 5-10-Methylenetetrahydrofolate <=> NADPH + 5-10-Methenyltetrahydrofolate  (cytoplasm)
   Genes: kb|g.234898.CDS.1162 and kb|g.234898.CDS.1162

Fatty Acid Biosynthesis FASII|Na+ translocating decarboxylases and related biotin-dependent enzymes
1. Acetyl-CoA:carbon-dioxide ligase (ADP-forming), EC 6.4.1.2
   Acetyl-CoA + Carboxybiotin-carboxyl-carrier protein => Malonyl-CoA + Holo-[carboxylase]  (cytoplasm)
   Genes: kb|g.234898.CDS.269 and kb|g.234898.CDS.269

Protection from Reactive Oxygen Species|Photorespiration (oxidative C2 cycle)|Oxidative stress
1. hydrogen-peroxide:hydrogen-peroxide oxidoreductase, EC 1.11.1.6
   2 H2O2 => 2 H2O + O2  (cytoplasm)
   Genes: kb|g.234898.CDS.465

Nonmevalonate Branch of Isoprenoid Biosynthesis|Isoprenoid Biosynthesis
1. MECDPDH
   H+ + NADH + 2-C-methyl-D-erythritol2-4-cyclodiphosphate => NAD + H2O + 1-Hydroxy-2-methyl-2-butenyl 4-diphosphate  (cytoplasm)
   Genes: kb|g.234898.CDS.494

Putrescine utilization pathways
1. 4-Aminobutanoate:2-oxoglutarate aminotransferase, EC 2.6.1.19
   2-Oxoglutarate + GABA <=> L-Glutamate + 4-Oxobutanoate  (cytoplasm)
   Genes: kb|g.234898.CDS.869

Glyoxylate bypass|Glyoxylate Synthesis
1. Citrate oxaloacetate-lyase ((pro-3S)-CH2COO- -> acetyl-CoA), EC 2.3.3.1, 2.3.3.3, 4.1.3.7
   CoA + H+ + Citrate => Acetyl-CoA + H2O + Oxaloacetate  (cytoplasm)
   Genes: kb|g.234898.CDS.281

Folate Biosynthesis|Folate Biosynthesis (Phoenix Copy)|YgfZ|Methanopterin biosynthesis2|Pterin metabolism 3
1. ATP:2-amino-4-hydroxy-6-hydroxymethyl-7,8-dihydropteridine, EC 2.7.6.3
   ATP + 6-hydroxymethyl dihydropterin <=> AMP + 2-Amino-4-hydroxy-6-hydroxymethyl-7-8-dihydropteridinediphosphate  (cytoplasm)
   Genes: kb|g.234898.CDS.103

Dehydrogenase complexes|TCA Cycle|Serine-glyoxylate cycle
1. Succinate:CoA ligase (ADP-forming), EC 6.2.1.4, 6.2.1.5
   CoA + ATP + Succinate <=> Phosphate + ADP + Succinyl-CoA  (cytoplasm)
   Genes: kb|g.234898.CDS.1166 and kb|g.234898.CDS.1165

Fructose utilization
1. ATP:D-fructose 6-phosphotransferase, EC 2.7.1.1, 2.7.1.4
   ATP + D-Fructose <=> ADP + D-fructose-6-phosphate  (cytoplasm)
   Genes: kb|g.234898.CDS.722

Pentose phosphate pathway|YgfZ|De Novo Purine Biosynthesis
1. ATP:D-ribose-5-phosphate pyrophosphotransferase, EC 2.7.6.1
   ATP + ribose-5-phosphate <=> AMP + PRPP  (cytoplasm)
   Genes: kb|g.234898.CDS.244

Glutamate dehydrogenases|Glutamine, Glutamate, Aspartate and Asparagine Biosynthesis
1. L-Glutamate:NAD+ oxidoreductase (deaminating), EC 1.4.1.2, 1.4.1.3, 1.4.1.4
   NAD + H2O + L-Glutamate <=> H+ + NADH + NH3 + 2-Oxoglutarate  (cytoplasm)
   Genes: kb|g.234898.CDS.395

Histidine Degradation|Hydantoin metabolism
1. 4,5-Dihydro-4-oxo-5-imidazolepropanoate hydro-lyase, EC 4.2.1.49
   4-Imidazolone-5-propanoate <=> H2O + Urocanate  (cytoplasm)
   Genes: kb|g.234898.CDS.1010

Cyanate hydrolysis|Zinc regulated enzymes|CO2 uptake, carboxysome|Carboxysome|Bacterial cyanide production and tolerance mechanisms
1. Carbonic acid hydro-lyase, EC 4.2.1.1
   H+ + H2CO3 <=> H2O + CO2  (cytoplasm)
   Genes: kb|g.234898.CDS.832

De Novo Pyrimidine Synthesis|Macromolecular synthesis operon
1. Carbon-dioxide:L-glutamine amido-ligase (ADP-forming,, EC 6.3.5.5
   H2O + 2 ATP + H2CO3 + L-Glutamine => H+ + Phosphate + 2 ADP + L-Glutamate + Carbamoylphosphate  (cytoplasm)
   Genes: kb|g.234898.CDS.1085 and kb|g.234898.CDS.1086

Glu-tRNA(Gln) transamidation|tRNA aminoacylation|Heme and Siroheme Biosynthesis
1. L-Glutamate:tRNA(Glu) ligase (AMP-forming), EC 6.1.1.17, 6.1.1.24
   H+ + ATP + L-Glutamate + tRNA-Glu => PPi + AMP + L-Glutamyl-tRNA-Glu  (cytoplasm)
   Genes: kb|g.234898.CDS.1133

Di-Inositol-Phosphate biosynthesis
1. 1L-myo-Inositol-1-phosphate lyase (isomerizing), EC 5.5.1.4
   Inositol 1-phosphate <=> D-glucose-6-phosphate  (cytoplasm)
   Genes: kb|g.234898.CDS.449

Chorismate Synthesis|Phenylalanine synthesis
1. Chorismate pyruvatemutase, EC 5.4.99.5
   Chorismate => Prephenate  (cytoplasm)
   Genes: kb|g.234898.CDS.737 or kb|g.234898.CDS.749

Biogenesis of c-type cytochromes|Experimental tye|Heme and Siroheme Biosynthesis
1. Protoporphyrin ferro-lyase, EC 4.99.1.1
   Fe2+ + Protoporphyrin <=> 2 H+ + Heme  (cytoplasm)
   Genes: kb|g.234898.CDS.999

Propionyl-CoA to Succinyl-CoA Module|Serine-glyoxylate cycle
1. (R)-2-Methyl-3-oxopropanoyl-CoA CoA-carbonylmutase, EC 5.4.99.2
   L-methylmalonyl-CoA <=> Succinyl-CoA  (cytoplasm)
   Genes: kb|g.234898.CDS.357

Arginine Biosynthesis extended|Arginine Biosynthesis
1. N-Acetyl-L-glutamate-5-semialdehyde:NADP+ 5-oxidoreductase, EC 1.2.1.38
   Phosphate + NADP + 2-Acetamido-5-oxopentanoate => NADPH + n-acetylglutamyl-phosphate  (cytoplasm)
   Genes: kb|g.234898.CDS.1101
2. ATP:N-acetyl-L-glutamate 5-phosphotransferase, EC 2.7.2.8
   H+ + ATP + N-Acetyl-L-glutamate <=> ADP + n-acetylglutamyl-phosphate  (cytoplasm)
   Genes: kb|g.234898.CDS.1100

Glycolysis and Gluconeogenesis, including Archaeal enzymes|Calvin-Benson cycle|Glycolysis and Gluconeogenesis
1. D-Fructose-1,6-bisphosphate 1-phosphohydrolase, EC 3.1.3.11
   H2O + D-fructose-1,6-bisphosphate => H+ + Phosphate + D-fructose-6-phosphate  (cytoplasm)
   Genes: kb|g.234898.CDS.1124

Dehydrogenase complexes|Lipoic acid metabolism|Acetoin, butanediol metabolism
1. acetyl-CoA:enzyme N6-(dihydrolipoyl)lysine S-acetyltransferase, EC 2.3.1.12
   Acetyl-CoA + Dihydrolipoamide <=> CoA + S-Acetyldihydrolipoamide  (cytoplasm)
   Genes: kb|g.234898.CDS.463

Folate Biosynthesis|Folate Biosynthesis (Phoenix Copy)|Chorismate: Intermediate for synthesis of PAPA antibiotics, PABA, anthranilate, 3-hydroxyanthranilate and more.|Tryptophan synthesis
1. chorismate:L-glutamine aminotransferase, EC 2.6.1.85
   L-Glutamine + Chorismate <=> L-Glutamate + ADC  (cytoplasm)
   Genes: kb|g.234898.CDS.43 or kb|g.234898.CDS.43

Transport of Nickel and Cobalt
1. Nickel-ABC transport, EC 3.6.3.24, 7.2.2.i
   H2O [cytoplasm] + ATP [cytoplasm] + Ni2+ [extracellular] => H+ [cytoplasm] + Phosphate [cytoplasm] + ADP [cytoplasm] + Ni2+ [cytoplasm]
   Genes: kb|g.234898.CDS.955

Histidine Biosynthesis|Purine conversions
1. IMP:L-aspartate ligase (GDP-forming), EC 6.3.4.4
   L-Aspartate + GTP + IMP => 2 H+ + Phosphate + GDP + Adenylosuccinate  (cytoplasm)
   Genes: kb|g.234898.CDS.708

Inorganic Sulfur Assimilation
1. sulfate transport in via proton symport, EC 2.A.53.-.-
   H+ [extracellular] + Sulfate [extracellular] <=> H+ [cytoplasm] + Sulfate [cytoplasm]
   Genes: kb|g.234898.CDS.940

Lysine Biosynthesis DAP Pathway|Threonine and Homoserine Biosynthesis
1. ATP:L-aspartate 4-phosphotransferase, EC 2.7.2.4
   H+ + ATP + L-Aspartate <=> ADP + 4-Phospho-L-aspartate  (cytoplasm)
   Genes: kb|g.234898.CDS.276
2. L-Aspartate-4-semialdehyde:NADP+ oxidoreductase (phosphorylating), EC 1.2.1.11
   Phosphate + NADP + L-Aspartate4-semialdehyde => NADPH + 4-Phospho-L-aspartate  (cytoplasm)
   Genes: kb|g.234898.CDS.277

Anaerobic benzoate metabolism|Butanol Biosynthesis|Acetone Butanol Ethanol Synthesis|Acetyl-CoA fermentation to Butyrate|Polyhydroxybutyrate metabolism
1. (S)-3-Hydroxybutanoyl-CoA:NADP+ oxidoreductase, EC 1.1.1.157
   NADP + (S)-3-Hydroxybutyryl-CoA <=> H+ + NADPH + Acetoacetyl-CoA  (cytoplasm)
   Genes: kb|g.234898.CDS.273 or kb|g.234898.CDS.212

Calvin-Benson cycle|Pentose phosphate pathway|D-ribose utilization|Dihydroxyacetone kinases
1. D-Ribose-5-phosphate ketol-isomerase, EC 5.3.1.6
   ribose-5-phosphate <=> D-Ribulose5-phosphate  (cytoplasm)
   Genes: kb|g.234898.CDS.817

Glycolysis and Gluconeogenesis, including Archaeal enzymes|Threonine and Homoserine Biosynthesis|Entner-Doudoroff Pathway
1. 2-Phospho-D-glycerate 2,3-phosphomutase, EC 5.4.2.1, 5.4.2.4
   2-Phospho-D-glycerate <=> 3-Phosphoglycerate  (cytoplasm)
   Genes: kb|g.234898.CDS.1064 or kb|g.234898.CDS.473

Deoxyribose and Deoxynucleoside Catabolism
1. 2-Deoxy-D-ribose-5-phosphate acetaldehyde-lyase, EC 4.1.2.4
   deoxyribose-5-phosphate <=> Acetaldehyde + Glyceraldehyde3-phosphate  (cytoplasm)
   Genes: kb|g.234898.CDS.761

De Novo Purine Biosynthesis|Glutathione-regulated potassium-efflux system and associated functions
1. 10-Formyltetrahydrofolate:5'-phosphoribosylglycinamide, EC 2.1.2.2
   10-Formyltetrahydrofolate + GAR <=> H+ + Tetrahydrofolate + N-Formyl-GAR  (cytoplasm)
   Genes: kb|g.234898.CDS.1164

Folate transporters|5-FCL-like protein|One-carbon metabolism by tetrahydropterines
1. 10-Formyltetrahydrofolate amidohydrolase, EC 3.5.1.10
   H2O + 10-Formyltetrahydrofolate => H+ + Formate + Tetrahydrofolate  (cytoplasm)
   Genes: kb|g.234898.CDS.213

Glycerate metabolism|Glycolysis and Gluconeogenesis, including Archaeal enzymes|Pyruvate metabolism I: anaplerotic reactions, PEP|Glycolysis and Gluconeogenesis|Fermentations: Mixed acid|Entner-Doudoroff Pathway
1. ATP:pyruvate O2-phosphotransferase, EC 2.7.1.40
   ATP + Pyruvate <=> ADP + Phosphoenolpyruvate  (cytoplasm)
   Genes: kb|g.234898.CDS.827

Glycine and Serine Utilization|Glycine cleavage system|Photorespiration (oxidative C2 cycle)|YgfZ
1. S-aminomethyldihydrolipoylprotein:(6S)-tetrahydrofolate, EC 2.1.2.10
   S-Aminomethyldihydrolipoylprotein + Tetrahydrofolate => NH3 + 5-10-Methylenetetrahydrofolate + Dihydrolipolprotein  (cytoplasm)
   Genes: kb|g.234898.CDS.793 and kb|g.234898.CDS.542

Thioredoxin-disulfide reductase|Glycine reductase, sarcosine reductase and betaine reductase|pyrimidine conversions|Wyeosine-MimG Biosynthesis
1. TRDR, EC 1.6.4.5, 1.8.1.9
   H+ + NADPH + trdox <=> NADP + trdrd  (cytoplasm)
   Genes: kb|g.234898.CDS.442

Polyamine Metabolism|Putrescine utilization pathways
1. 4-aminobutanal:NAD+ 1-oxidoreductase, EC 1.2.1.19, 1.2.1.3
   NAD + H2O + 4-Aminobutanal => 2 H+ + NADH + GABA  (cytoplasm)
   Genes: kb|g.234898.CDS.631 or (kb|g.234898.CDS.762 or kb|g.234898.CDS.554 or kb|g.234898.CDS.763)

Terminal cytochrome C oxidases|Copper homeostasis|Terminal cytochrome C oxidases copy
1. Copper transport via ABC system
   H2O [cytoplasm] + ATP [cytoplasm] + Cu2+ [extracellular] => H+ [cytoplasm] + Phosphate [cytoplasm] + ADP [cytoplasm] + Cu2+ [cytoplasm]
   Genes: kb|g.234898.CDS.609
2. Copper export via ATPase, EC 3.6.3.-, 3.6.3.4, 3.A.3.-.-
   H2O [cytoplasm] + ATP [cytoplasm] + Cu2+ [cytoplasm] => H+ [cytoplasm] + Phosphate [cytoplasm] + ADP [cytoplasm] + Cu2+ [extracellular]
   Genes: kb|g.234898.CDS.609

Peptide methionine sulfoxide reductase
1. L-methionine:oxidized-thioredoxin S-oxidoreductase, EC 1.8.4.13, 1.8.4.14
   L-Methionine + H2O + trdox <=> trdrd + L-Methionine S-oxide  (cytoplasm)
   Genes: kb|g.234898.CDS.174
2. peptide-methionine:thioredoxin-disulfide S-oxidoreductase, EC 1.8.4.12
   H2O + trdox + Peptide-L-methionine <=> trdrd + Peptide-L-methionine (R)-S-oxide  (cytoplasm)
   Genes: kb|g.234898.CDS.517

Biotin biosynthesis
1. S-Adenosyl-L-methionine:8-amino-7-oxononanoate aminotransferase, EC 2.6.1.62
   S-Adenosyl-L-methionine + 8-Amino-7-oxononanoate <=> S-Adenosyl-4-methylthio-2-oxobutanoate + 7-8-Diaminononanoate  (cytoplasm)
   Genes: kb|g.234898.CDS.406

Pseudomonas quinolone signal PQS|NAD and NADP cofactor biosynthesis global|Tryptophan catabolism
1. 3-Hydroxy-L-kynurenine hydrolase, EC 3.7.1.3
   H2O + 3-Hydroxy-L-kynurenine => H+ + L-Alanine + 3-Hydroxyanthranilate  (cytoplasm)
   Genes: kb|g.234898.CDS.214

Arginine Deiminase Pathway|Arginine Biosynthesis extended|Arginine Biosynthesis|Arginine and Ornithine Degradation
1. Carbamoyl-phosphate:L-ornithine carbamoyltransferase, EC 2.1.3.3
   Carbamoylphosphate + Ornithine => 2 H+ + Phosphate + Citrulline  (cytoplasm)
   Genes: kb|g.234898.CDS.1099

Glycolysis and Gluconeogenesis, including Archaeal enzymes|Calvin-Benson cycle|YgfZ|Glycolysis and Gluconeogenesis|Entner-Doudoroff Pathway
1. ATP:3-phospho-D-glycerate 1-phosphotransferase, EC 2.7.2.3
   H+ + ATP + 3-Phosphoglycerate <=> ADP + 1,3-Bisphospho-D-glycerate  (cytoplasm)
   Genes: kb|g.234898.CDS.806

Glycolysis and Gluconeogenesis, including Archaeal enzymes|Calvin-Benson cycle|MLST|Dihydroxyacetone kinases|Glycolysis and Gluconeogenesis
1. D-Glyceraldehyde-3-phosphate ketol-isomerase, EC 5.3.1.1
   Glyceraldehyde3-phosphate <=> Glycerone-phosphate  (cytoplasm)
   Genes: kb|g.234898.CDS.805

Glycine and Serine Utilization|Serine Biosynthesis
1. L-O-Phosphoserine phosphohydrolase, EC 3.1.3.3
   H2O + phosphoserine => H+ + Phosphate + L-Serine  (cytoplasm)
   Genes: kb|g.234898.CDS.122 or kb|g.234898.CDS.261

HPr catabolite repression system
1. Pyrophosphate phosphohydrolase, EC 3.6.1.1
   PPi + H2O => 2 H+ + 2 Phosphate  (cytoplasm)
   Genes: kb|g.234898.CDS.977

Polyamine Metabolism|Arginine and Ornithine Degradation
1. Agmatine amidinohydrolase, EC 3.5.3.11
   H2O + Agmatine => Urea + Putrescine  (cytoplasm)
   Genes: kb|g.234898.CDS.689 or kb|g.234898.CDS.925

Pseudomonas quinolone signal PQS|NAD and NADP cofactor biosynthesis global
1. L-tryptophan:oxygen 2,3-oxidoreductase (decyclizing), EC 1.13.11.11, 1.13.11.52
   O2 + L-Tryptophan => N-Formylkynurenine  (cytoplasm)
   Genes: kb|g.234898.CDS.215